Pathway: Glycerophospholipid metabolism - Paenibacillus sp. Y412MC10
KEGG pathway gym00564
Organism: Paenibacillus sp. Y412MC10 (Prokaryotes > Bacteria > Bacilli > Paenibacillus)
Projected from a reference pathway through KEGG orthologs, so not all of it need apply to this organism.
Class: Metabolism > Lipid metabolism

[Phosphatidylethanolamine (PE) biosynthesis, PA => PS => PE (module M00093, complete in this genome)]
Step 1: Phosphatidate => CDP-diacylglycerol. CTP + Phosphatidate <=> Diphosphate + CDP-diacylglycerol (R01799, EC 2.7.7.41). Catalysed by phosphatidate cytidylyltransferase: GYMC10_4152, GYMC10_6209.
Step 2: CDP-diacylglycerol => Phosphatidylserine. CDP-diacylglycerol + L-Serine <=> CMP + Phosphatidylserine (R01800, EC 2.7.8.8). Catalysed by CDP-diacylglycerol---serine O-phosphatidyltransferase: GYMC10_5777.
Step 3: Phosphatidylserine => Phosphatidylethanolamine. Phosphatidylserine <=> Phosphatidylethanolamine + CO2 (R02055, EC 4.1.1.65). Catalysed by phosphatidylserine decarboxylase: GYMC10_5415.

[Further reactions]
1,2-Diacyl-sn-glycerol => Phosphatidate. ATP + 1,2-Diacyl-sn-glycerol <=> ADP + Phosphatidate (R02240, EC 2.7.1.107). Catalysed by diacylglycerol kinase (ATP): GYMC10_0993.
sn-Glycero-3-phosphocholine => sn-Glycerol 3-phosphate + Choline. sn-Glycero-3-phosphocholine + H2O <=> Choline + sn-Glycerol 3-phosphate (R01030, EC 3.1.4.46). Catalysed by glycerophosphoryl diester phosphodiesterase: GYMC10_0491, GYMC10_0788, GYMC10_1632, GYMC10_4274, GYMC10_4624, GYMC10_6195.
sn-Glycerol 3-phosphate <=> Glycerone phosphate. sn-Glycerol 3-phosphate + NAD+ <=> Glycerone phosphate + NADH + H+ (R00842, EC 1.1.1.94). Catalysed by glycerol-3-phosphate dehydrogenase (NAD(P)+): GYMC10_2186.
1-Acyl-sn-glycerol 3-phosphate => Phosphatidate. Phosphatidate + CoA <=> 1-Acyl-sn-glycerol 3-phosphate + Acyl-CoA (R02241, EC 2.3.1.51). Catalysed by 1-acyl-sn-glycerol-3-phosphate acyltransferase: GYMC10_2182.
Glycerone phosphate => sn-Glycerol 1-phosphate. sn-Glycerol 1-phosphate + NAD+ <=> Glycerone phosphate + NADH + H+ (R05679, EC 1.1.1.261). Catalysed by glycerol-1-phosphate dehydrogenase [NAD(P)+]: GYMC10_0789, GYMC10_1642.
sn-Glycerol 1-phosphate => Heptaprenylglyceryl phosphate. sn-Glycerol 1-phosphate + all-trans-Heptaprenyl diphosphate <=> Heptaprenylglyceryl phosphate + Diphosphate (R12699, EC 2.5.1.-). Catalysed by heptaprenylglyceryl phosphate synthase: GYMC10_5800.
Heptaprenylglycerol => Diacetylheptaprenylglycerol. Heptaprenylglycerol + 2 Acetyl-CoA <=> Diacetylheptaprenylglycerol + 2 CoA (R12701, EC 2.3.1.-). Catalysed by heptaprenylglycerol acetyltransferase: GYMC10_0142.
Glycerone phosphate => sn-Glycerol 1-phosphate. sn-Glycerol 1-phosphate + NADP+ <=> Glycerone phosphate + NADPH + H+ (R05680, EC 1.1.1.261). Catalysed by glycerol-1-phosphate dehydrogenase [NAD(P)+]: GYMC10_0789, GYMC10_1642.
sn-Glycerol 3-phosphate <=> Glycerone phosphate. sn-Glycerol 3-phosphate + NADP+ <=> Glycerone phosphate + NADPH + H+ (R00844, EC 1.1.1.94). Catalysed by glycerol-3-phosphate dehydrogenase (NAD(P)+): GYMC10_2186.
sn-Glycerol 3-phosphate <=> Glycerone phosphate. sn-Glycerol 3-phosphate + FAD <=> Glycerone phosphate + FADH2 (R00848, EC 1.1.5.3). Catalysed by glycerol-3-phosphate dehydrogenase: GYMC10_4290, GYMC10_4653.
sn-Glycerol 3-phosphate => 1-Acyl-sn-glycerol 3-phosphate. Acyl phosphate + sn-Glycerol 3-phosphate <=> 1-Acyl-sn-glycerol 3-phosphate + Orthophosphate (R12241, EC 2.3.1.275). Catalysed by acyl phosphate:glycerol-3-phosphate acyltransferase: GYMC10_2185.
sn-Glycero-3-phosphoethanolamine => Ethanolamine + sn-Glycerol 3-phosphate. sn-Glycero-3-phosphoethanolamine + H2O <=> Ethanolamine + sn-Glycerol 3-phosphate (R01470, EC 3.1.4.46). Catalysed by glycerophosphoryl diester phosphodiesterase: GYMC10_0491, GYMC10_0788, GYMC10_1632, GYMC10_4274, GYMC10_4624, GYMC10_6195.
CDP-diacylglycerol => Phosphatidylglycerophosphate. CDP-diacylglycerol + sn-Glycerol 3-phosphate <=> CMP + Phosphatidylglycerophosphate (R01801, EC 2.7.8.5). Catalysed by CDP-diacylglycerol---glycerol-3-phosphate 3-phosphatidyltransferase: GYMC10_4110, GYMC10_4357.
Phosphatidylglycerophosphate => Phosphatidylglycerol. Phosphatidylglycerophosphate + H2O <=> Phosphatidylglycerol + Orthophosphate (R02029, EC 3.1.3.27). Catalysed by phosphatidylglycerophosphatase: GYMC10_1708.
Phosphatidylglycerol => Cardiolipin. 2 Phosphatidylglycerol <=> Cardiolipin + Glycerol (R07390, EC 2.7.8.-). Catalysed by cardiolipin synthase A/B: GYMC10_5322, GYMC10_5675, GYMC10_5931.

[Modules complete in this genome]
Phosphatidylethanolamine (PE) biosynthesis, PA => PS => PE (M00093)
